GCA_002925905.1 (dienerlab/2026_strain_course): D-xylose degradation IV
Organism: an organism or community that the file does not name
4 reactions and 5 genes.

reaction | equation | compartment | EC | gene rule | PMID
rxn00324_c0: Glycolate:NADP+ oxidoreductase | NADP + Glycolate <-> H+ + Glyoxalate + NADPH | cytosol | 1.1.1.26 | PRDB01000001_1_12 or PRDB01000005_1_88 or PRDB01000011_1_153 or PRDB01000031_1_16 | -
rxn00330_c0: acetyl-CoA:glyoxylate C-acetyltransferase (thioester-hydrolysing, carboxymethyl-forming) | H2O + Glyoxalate + Acetyl-CoA -> H+ + CoA + L-Malate | cytosol | 2.3.3.9 | PRDB01000001_1_496 | -
rxn00512_c0: Glycolate:NAD+ oxidoreductase | NAD + Glycolate -> H+ + Glyoxalate + NADH | cytosol | 1.1.1.26 | PRDB01000001_1_12 or PRDB01000005_1_88 or PRDB01000011_1_153 or PRDB01000031_1_16 | -
rxn01011_c0: D-Glycerate:NAD+ 2-oxidoreductase | NAD + Glycerate <-> H+ + NADH + Hydroxypyruvate | cytosol | 1.1.1.26 | PRDB01000001_1_12 or PRDB01000011_1_153 | -